L-threonine degradation II in an organism or community that the file does not name
Subsystem of Oscillatoria-nigro-viridis (paromita98/RECONSTRUCTION-OF-GENOME-SCALE-METABOLIC-MODEL), a genome-scale metabolic model of an organism or community that the file does not name. It holds 3 reactions and 1 gene.

1. Acetyl-CoA:glycine C-acetyltransferase, EC 2.3.1.29
   Acetyl-CoA + Glycine ⇌ CoA + 2-Amino-acetoacetate  (cytosol)
   Genes: NC_019729_1_2870634_2869495

2. Acetyl-CoA:glycine C-acetyltransferase, EC 2.3.1.29
   Acetyl-CoA + Glycine ⇌ CoA + L-2-Amino-acetoacetate  (cytosol)
   Genes: NC_019729_1_2870634_2869495

3. L-Threonine:NAD+ oxidoreductase, EC 1.1.1.103
   NAD + L-Threonine → H+ + NADH + L-2-Amino-acetoacetate  (cytosol)